One subsystem of AGORA2 Staphylococcus aureus subsp aureus 21262, a genome-scale metabolic model of Staphylococcus aureus subsp aureus 21262, version 2.01: 24 reactions and 18 genes.

- chorismate + L-glutamine -> 4-amino-4-deoxychorismate + L-glutamate in the cytosol. 4-amino-4-deoxychorismate synthase (EC 2.6.1.85), encoded by 904745.3.2582_21.peg or 904745.3.2583_22.peg. MetaNetX MNXR30623.
- 4-amino-4-deoxychorismate -> 4-Aminobenzoate + H+ + Pyruvate in the cytosol. 4-aminobenzoate synthase (EC 4.1.3.38), encoded by 904745.3.2584.peg. MetaNetX MNXR467.
- 2-Amino-4-hydroxy-6-hydroxymethyl-7,8-dihydropteridine + 4-Aminobenzoate -> Dihydropteroate + H2O in the cytosol. dihydropteroate synthase (EC 2.5.1.15), encoded by SA21262_RS05245. MetaNetX MNXR1587.
- ATP + Dihydropteroate + L-glutamate -> ADP + 7,8-Dihydrofolate + H+ + phosphate in the cytosol. dihydrofolate synthase (EC 6.3.2.12), encoded by 904745.3.1322_11_19.peg. MetaNetX MNXR32670.
- 7,8-Dihydrofolate + NADP+ <-> Folate + NADPH in the cytosol. dihydrofolate reductase (EC 1.5.1.3), encoded by SA21262_RS12975. MetaNetX MNXR2269.
- 7,8-Dihydrofolate + H+ + NADPH <-> NADP+ + 5,6,7,8-Tetrahydrofolate in the cytosol. Dihydrofolate Reductase (EC 1.5.1.3), encoded by 904745.3.1716_12.peg. Rhea 15012; KEGG R00939; MetaNetX MNXR97401.
- ATP + L-glutamate + 5,6,7,8-Tetrahydrofolate -> ADP + H+ + phosphate + Tetrahydrofolyl-[Glu](2) in the cytosol. TetrahydrofolateL-glutamate gamma-ligase (ADP-forming) (EC 6.3.2.17), encoded by 904745.3.1322_11_19.peg. MetaNetX MNXR82872.
- ATP + Formate + 5,6,7,8-Tetrahydrofolate -> 10-Formyltetrahydrofolate + ADP + phosphate in the cytosol. Formate-Tetrahydrofolate Ligase (EC 6.3.2.17), encoded by SA21262_RS11385. MetaNetX MNXR2319.
- 10-Formyltetrahydrofolate + ATP + 4 L-glutamate -> 10-formyltetrahydrofolate-[Glu](5) + ADP + 3 H2O + H+ + phosphate in the cytosol. Folylpolyglutamate Synthetase (10Fthf) (EC 6.3.2.17), encoded by SA21262_RS11050 and SA21262_RS11050. MetaNetX MNXR81305.
- H2O + 5,10-Methenyltetrahydrofolate <-> 10-Formyltetrahydrofolate + H+ in the cytosol. Methenyltetrahydrofolate Cyclohydrolase (EC 3.5.4.9), encoded by SA21262_RS11385 or (SA21262_RS13515 and SA21262_RS13515). Rhea 23703; KEGG R01655; MetaNetX MNXR101748.
- 2-Amino-4-hydroxy-6-hydroxymethyl-7,8-dihydropteridine diphosphate + 4-Aminobenzoate -> Dihydropteroate + Diphosphate in the cytosol. dihydropteroate synthase (EC 2.5.1.15), encoded by 904745.3.183.peg. MetaNetX MNXR69004.
- 7,8-dihydroneopterin 3-triphosphate(4-) + 3 H2O -> Dihydroneopterin + 2 H+ + 3 phosphate in the cytosol. alkaline phosphatase (Dihydroneopterin) (EC 3.1.3.1), encoded by SA21262_RS13235. MetaNetX MNXR603.
- Dihydroneopterin -> 2-Amino-4-hydroxy-6-hydroxymethyl-7,8-dihydropteridine + glycolaldehyde in the cytosol. dihydroneopterin aldolase (EC 4.1.2.25), encoded by 904745.3.182_7.peg. MetaNetX MNXR1567.
- 2-Amino-4-hydroxy-6-hydroxymethyl-7,8-dihydropteridine + ATP -> 2-Amino-4-hydroxy-6-hydroxymethyl-7,8-dihydropteridine diphosphate + AMP + H+ in the cytosol. 2-amino-4-hydroxy-6-hydroxymethyldihydropteridine diphosphokinase (EC 2.7.6.3), encoded by 904745.3.181.peg. MetaNetX MNXR55638.
- meso-2,6-Diaminoheptanedioate + H2O + NADP+ <-> H+ + L-2-Amino-6-oxopimelate + NADPH + Ammonium in the cytosol. Meso-diaminopimelate D-dehydrogenase (EC 1.4.1.16), encoded by 904745.3.1938.peg. MetaNetX MNXR93769.
- 7,8-dihydroneopterin 3-triphosphate(4-) + H2O -> Dihydroneopterin monophosphate + H+ + Diphosphate in the cytosol. Dihydroneopterin triphosphate pyrophosphatase (EC 3.6.1.-), no gene assigned. MetaNetX MNXR1717.
- Dihydroneopterin monophosphate + H2O -> Dihydroneopterin + phosphate in the cytosol. Dihydroneopterin monophosphate dephosphorylase (EC 3.6.1.-), no gene assigned. MetaNetX MNXR1716.
- 5-formyltetrahydrofolate(2-) + ATP -> ADP + 5,10-Methenyltetrahydrofolate + phosphate in the cytosol. 5-Formethyltetrahydrofolate Cyclo-Ligase (EC 6.3.3.2), encoded by SA21262_RS10545. Rhea 10491; KEGG R02301; MetaNetX MNXR99668.
- 5,10-Methylenetetrahydrofolate + NADP+ <-> 5,10-Methenyltetrahydrofolate + NADPH in the cytosol. Methylenetetrahydrofolate Dehydrogenase (NADP) (EC 1.5.1.5), encoded by SA21262_RS13515 and SA21262_RS13515. Rhea 22815; KEGG R01220; MetaNetX MNXR101749.
- 5-Methyltetrahydrofolate + NADP+ <-> 2 H+ + 5,10-Methylenetetrahydrofolate + NADPH in the cytosol. methylenetetrahydrofolate reductase NADPH2 (EC 1.5.1.20), encoded by SA21262_RS12150. MetaNetX MNXR3645.
- GTP + H2O -> Formamidopyrimidine nucleoside triphosphate in the cytosol. GTP 7, 8-8, 9-Dihydrolase (EC 3.5.4.16), encoded by SA21262_RS12005. MetaNetX MNXR2834.
- Formamidopyrimidine nucleoside triphosphate + H2O -> 2,5-Diaminopyrimidine nucleoside triphosphate + Formate + H+ in the cytosol. Formamidopyrimidine Nucleoside Triphosphate 7, 8-8, 9-Dihydrolase (EC 3.5.4.16), encoded by SA21262_RS12005. MetaNetX MNXR85297.
- 2,5-Diaminopyrimidine nucleoside triphosphate -> 2,5-Diamino-6-(5-triphosphoryl-3,4-trihydroxy-2-oxopentyl)- amino-4-oxopyrimidine in the cytosol. GTP 7, 8-8, 9-Dihydrolase (EC 3.5.4.16), encoded by SA21262_RS12005. MetaNetX MNXR74388.
- 7,8-dihydroneopterin 3-triphosphate(4-) + H2O -> 2,5-Diamino-6-(5-triphosphoryl-3,4-trihydroxy-2-oxopentyl)- amino-4-oxopyrimidine in the cytosol. 2-Amino-4-Hydroxy-6- (Erythro-1, 2, 3-Trihydroxypropyl) Dihydropteridine Triphosphate 7, 8-8, 9-Dihydrolase (EC 3.5.4.16), encoded by SA21262_RS12005. MetaNetX MNXR74304.

Subsystem: Folate metabolism